ModelinRefCondition_thmpp (SystemsBioinformatics/cbmpy), a genome-scale metabolic model of an organism or community that the file does not name: subsystems with one or two reactions
The model file names no subsystems; reactions are grouped by the subsystem or pathway that their identifiers have in BiGG, VMH, KEGG or MetaCyc, so a group may be only a fragment of its pathway.

- ATP + Ammonium + UTP -> ADP + 2 H+ + Phosphate + CTP in the cytosol. CTP synthase (NH3) (EC 6.3.4.2), no gene assigned.
Subsystem: Nucleotide Metabolism

- Undecaprenyl-diphospho-N-acetylmuramoyl-(N-acetylglucosamine)-L-ala-D-glu-meso-2,6-diaminopimeloyl-D-ala-D-ala -> H+ + Peptidoglycan subunit of Synechocystis sp. PCC8603 + Undecaprenyl diphosphate in the cytosol. Peptidoglycan subunit synthesis Synechocystis sp. PCC6803, no gene assigned.
- Peptidoglycan subunit of Synechocystis sp. PCC8603 [cytosol] -> Peptidoglycan subunit of Synechocystis sp. PCC8603 [periplasm]. Flypase, no gene assigned.
Subsystem: Peptidoglycan biosynthesis

- O2 + Pyridoxine <-> Hydrogen peroxide + Pyridoxal in the cytosol. pyridoxine oxidase (EC 1.1.3.12, 1.4.3.5), no gene assigned.
- O2 + Pyridoxine 5'-phosphate <-> Hydrogen peroxide + Pyridoxal 5'-phosphate in the cytosol. pyridoxine 5'-phosphate oxidase, no gene assigned.
Subsystem: Vitamin B6 metabolism

- H2O + NADP+ + Succinic semialdehyde <-> 2 H+ + NADPH + Succinate in the cytosol. succinate-semialdehyde dehydrogenase (NADP) reversible, no gene assigned.
- CO2 + H2O <-> H+ + Bicarbonate in the cytosol. HCO3 equilibration reaction (EC 4.2.1.1), no gene assigned.
Subsystem: Butanoate metabolism

- ATP + (R)-Glycerate -> ADP + H+ + 3-Phospho-D-glycerate in the cytosol. glycerate kinase (EC 2.7.1.31), no gene assigned.
- H+ + 2 Glyoxylate -> CO2 + 2-Hydroxy-3-oxopropanoate in the cytosol. glyoxalate carboligase (EC 4.1.1.47), no gene assigned.
Subsystem: Glyoxylate Metabolism

- H2O + S-Adenosyl-L-methionine + Precorrin 5 -> H+ + Acetate + S-Adenosyl-L-homocysteine + Precorrin 6A in the cytosol. Precorrin 5 <=> Precorrin 6X (EC 2.1.1.152), no gene assigned.
- H+ + Precorrin 8 -> Hydrogenobyrinate in the cytosol. precorrin-8X methylmutase (EC 5.4.99.61), no gene assigned.
Subsystem: Cofactor biosynthesis: Vitamin B12

- 2-Amino-4-hydroxy-6-(erythro-1,2,3-trihydroxypropyl)dihydropteridine triphosphate -> Inorganic triphosphate + 6-Pyruvoyl-5,6,7,8-tetrahydropterin in the cytosol. 6-pyruvoyltetrahydropterin synthase (EC 4.2.3.12), no gene assigned.
Subsystem: Tetrahydrobiopterin

- 2 Hydrogen peroxide -> O2 + 2 H2O in the cytosol. catalase (EC 1.11.1.21, 1.11.1.6), no gene assigned.
Subsystem: ROS Detoxification

- 5 H+ + 3 O2 + 3 NADPH + Protoheme -> 3 H2O + 3 NADP+ + Biliverdin + Fe2+ + Carbon monoxide in the cytosol. Heme oxygenase 1 (EC 1.14.99.3), no gene assigned.
- H+ + NADPH + Biliverdin -> NADP+ + Bilirubin in the cytosol. Nad(p)h biliverdin reductase (EC 1.3.1.24), no gene assigned.
Subsystem: Heme Degradation

- H+ + NADPH + Acetoacetyl-CoA -> NADP+ + (R)-3-Hydroxybutyryl-CoA in the cytosol. acetoacetyl CoA reductase (EC 1.1.1.36), no gene assigned.
- (R)-3-Hydroxybutyryl-CoA + Growing PHB granule -> CoA + PHB granule in the cytosol. PHB synthetasa, no gene assigned.
Subsystem: PHB byosynthesis

- ATP + Diphosphate <-> ADP + Inorganic triphosphate in the cytosol. polyphosphate kinase, no gene assigned.
Subsystem: Respiration

- O2 + D-Ribulose 1,5-bisphosphate -> 2 H+ + 3-Phospho-D-glycerate + 2-Phosphoglycolate in the cytosol. Ribulose-bisphosphate carboxylase (EC 1.13.11, 4.1.1.39), no gene assigned.
Subsystem: Carbon fixation

- NAD+ + Dihydrolipoamide <-> H+ + NADH + Lipoamide in the cytosol. Pyruvate dehydrogenase (dihydrolipoamide dehydrogenase) reversible (EC 1.8.1, 1.8.1.4), no gene assigned.
Subsystem: TCA cycle

- NAD+ + H2O + L-Glutamate 5-semialdehyde -> 2 H+ + NADH + L-Glutamate in the cytosol. puta3 (EC 1.2.1.88, 1.5.1.12), no gene assigned.
Subsystem: Amino Acid Metabolism

- 8 H+ + 6 Reduced ferredoxin + Sulfite -> 3 H2O + 6 Oxidized ferredoxin + Hydrogen sulfide in the cytosol. ferredoxin-sulfite reductase (EC 1.8.7.1), no gene assigned.
Subsystem: Sulfur Cysteine and methionine metabolism

- ATP + dIDP <-> ADP + dITP in the cytosol. nucleoside-diphosphate kinase (ATP_dIDP) (EC 2.7.4.6), no gene assigned.
- ATP + H+ + Sulfate -> Diphosphate + Adenosine 5'-phosphosulfate in the cytosol. sulfate adenylyltransferase (EC 2.7.7.4), no gene assigned.
Subsystem: Nucleotides

- 2 H2O + Cyanophycin (multi-Larginyl-poli [L--aspartic acid]) polimer (n+2) -> L-Aspartate + L-Arginine + Cyanophycin (multi-Larginyl-poli [L--aspartic acid]) polimer (n) in the cytosol. Cyanophycinase, no gene assigned.
- 2 ATP + L-Aspartate + L-Arginine + Cyanophycin (multi-Larginyl-poli [L--aspartic acid]) polimer (n) -> 2 ADP + 2 H+ + 2 Phosphate + Cyanophycin (multi-Larginyl-poli [L--aspartic acid]) polimer (n+2) in the cytosol. Cyanophycin sinthetase, no gene assigned.
Subsystem: cyanophycin metabolism

- FAD [cytosol] + Glycerol 3-phosphate [cytosol] -> Dihydroxyacetone phosphate [cytosol] + FADH2 [extracellular space]. glycerol-3-phosphate dehydrogenase (FAD) (EC 1.1.5.3, 1.1.99.5), no gene assigned.
- CO2 + H2O + D-Ribulose 1,5-bisphosphate -> 2 H+ + 2 3-Phospho-D-glycerate in the cytosol. ribulose-bisphosphate carboxylase (EC 4.1.1.39), no gene assigned.
Subsystem: Central Metabolism

- Squalene -> Diploptene in the cytosol. squalene mutase (cyclizing) (EC 5.4.99.17), no gene assigned.
- H2O + Squalene -> Diplopterol in the cytosol. squalene mutase (cyclizing) (EC 4.2.1.129), no gene assigned.
Subsystem: Steroid biosynthesis

- ATP + IDP <-> ADP + ITP in the cytosol. nucleoside-diphosphate kinase (ATP_IDP) (EC 2.7.4.6), no gene assigned.
- Diphosphate + 5-Amino-1-(5-Phospho-D-ribosyl)imidazole-4-carboxamide <-> 5-Phospho-alpha-D-ribose 1-diphosphate + C04051 in the cytosol. adenine phosphoribosyltransferase (EC 2.4.2.7), no gene assigned.
Subsystem: Purine metabolism

- H+ + NADPH + 2 Farnesyl diphosphate -> NADP+ + 2 Diphosphate + Squalene in the cytosol. Squalene synthase (EC 2.5.1.21), no gene assigned.
Subsystem: Sterol Metabolism

- NAD+ + H2O + beta-Aminopropion aldehyde -> 2 H+ + NADH + beta-Alanine in the cytosol. beta-Aminopropion aldehyde_NAD+ oxidoreductase, no gene assigned.
Subsystem: beta-Alanine metabolism

- 0.5 O2 + 2 H2O + Ammonium + Pyridoxal <-> 2 Hydrogen peroxide + Pyridoxamine in the cytosol. pyridoxal oxidase (EC 1.4.3.5), no gene assigned.
Subsystem: Pyridoxine Metabolism

- H+ + 5-Phospho-alpha-D-ribose 1-diphosphate + Nicotinamide -> Diphosphate + NMN in the cytosol. NMN synthetase (EC 2.4.2.12), no gene assigned.
- ATP + H2O + L-Glutamine + Deamino-NAD+ -> H+ + NAD+ + Diphosphate + L-Glutamate + AMP in the cytosol. NAD synthase (glutamine-hydrolysing) (EC 6.3.5.1), no gene assigned.
Subsystem: NAD Metabolism

- H+ + Phosphoenolpyruvate + IDP -> Pyruvate + ITP in the cytosol. pyruvate kinase(5) (EC 2.7.1.40), no gene assigned.
- H+ + H2O + CTP -> Ammonium + UTP in the cytosol. dCTP deaminase (EC 3.5.4.13), no gene assigned.
Subsystem: Pyrimidine metabolism

- H+ + NADPH <-> NADP+ + H2 in the cytosol. Bidirectional [NiFe] Hydrogenase (EC 1.12.1.3, 1.12.1.5), no gene assigned.
Subsystem: Hydrogen production

- H+ + Pyruvate + Lipoamide -> CO2 + S-Acetyldihydrolipoamide in the cytosol. pyruvate dehydrogenase (lipoamide) (EC 1.2.4.1), no gene assigned.
- CoA + S-Acetyldihydrolipoamide <-> Acetyl-CoA + Dihydrolipoamide in the cytosol. pyruvate dehydrogenase (dihydrolipoamide) reversible (EC 2.3.1.12, 2.3.1.168), no gene assigned.
Subsystem: Gluconeogenesis

- ATP + L-Aspartate -> ADP + 4-Phospho-L-aspartate in the cytosol. aspartate kinase, irreversible, no gene assigned.
- NAD+ + L-Homoserine <-> H+ + NADH + L-Aspartate 4-semialdehyde in the cytosol. homoserine dehydrogenase (NADH), no gene assigned.
Subsystem: Glycine, serine, alanine, and threonine metabolism

- Farnesyl diphosphate + 7 Isopentenyl diphosphate -> 7 Diphosphate + all trans Decaprenyl diphosphate in the cytosol. decaprenyl synthase (EC 2.5.1.91), no gene assigned.
- Isopentenyl diphosphate + all trans Decaprenyl diphosphate -> Diphosphate + Undecaprenyl diphosphate in the cytosol. undecaprenyl-diphosphate synthase, no gene assigned.
Subsystem: Polyprenyl Metabolism

- O2 + Phenylpyruvate -> CO2 + 2-Hydroxyphenylacetate in the cytosol. Phenylpyruvate_oxygen oxidoreductase (hydroxylating,decarboxylating) (EC 1.13.11.27), no gene assigned.
Subsystem: Phenylalanine metabolism

- Bicarbonate [extracellular space] <-> Bicarbonate [periplasm]. Bicarbonate transport via diffusion (extracellular to periplasm), no gene assigned.
Subsystem: Transport, Outer Membrane

- D-Fructose 6-phosphate + UDPglucose -> H+ + UDP + Sucrose 6-phosphate in the cytosol. sucrose phosphate synthase (EC 2.4.1.14), no gene assigned.
- H2O + Sucrose 6-phosphate -> Phosphate + Sucrose in the cytosol. sucrose-phosphate phosphatase (EC 3.1.3.24), no gene assigned.
Subsystem: Glycogen and sucrose metabolism

- H+ + 3,4-Dihydroxymandelaldehyde + NADH <-> 3,4-Dihydroxyphenylethyleneglycol + NAD+ in the cytosol. 3,4-Dihydroxyphenylethyleneglycol_NAD+ oxidoreductase (EC 1.1.1.1), no gene assigned.
- 3-(4-Hydroxyphenyl)pyruvate + O2 -> CO2 + Homogentisate in the cytosol. 4-Hydroxyphenylpyruvate_oxygen oxidoreductase (EC 1.13.11.27), no gene assigned.
Subsystem: Tyrosine metabolism

- Farnesyl diphosphate + Isopentenyl diphosphate -> Diphosphate + Geranylgeranyl diphosphate in the cytosol. farnesyltranstransferase (EC 2.5.1.29), no gene assigned.
Subsystem: Cholesterol metabolism

- Oxidized ferredoxin + L-Cysteine + L-Tyrosine + 1-deoxy-D-xylulose -> H+ + CO2 + H2O + Pyruvate + Ammonium + Reduced ferredoxin + 4-Hydroxy-benzyl alcohol + 4-Methyl-5-(2-hydroxyethyl)-thiazole in the cytosol. thiazole synthesis from xylulose, no gene assigned.
Subsystem: Thiamin Biosynthesis

- 2 H+ + 5-amino-1-(5-phospho-D-ribosyl)imidazole -> Phosphate + 4-Amino-5-hydroxymethyl-2-methylpyrimidine + Glycolaldehyde in the cytosol. 4-amino-5-hydroxymethyl-2-methylpyrimidine synthetase, no gene assigned.
Subsystem: Thiamine metabolism

- ATP + L-Cysteine + D-4'-Phosphopantothenate -> H+ + Diphosphate + AMP + N-((R)-4-Phosphopantothenoyl)-L-cysteine in the cytosol. 4'-Phosphopantothenate:L-cysteine ligase (EC 6.3.2, 6.3.2.5), no gene assigned.
Subsystem: CoA Biosynthesis

- Carbon monoxide [extracellular space] <-> Carbon monoxide [periplasm]. co transport via diffusion (extracellular to periplasm), no gene assigned.
Subsystem: Transport, extracellular

- H2O + L-Arginine -> Urea + Ornithine in the cytosol. arginase (EC 3.5.3.1), no gene assigned.
Subsystem: Urea cycle/amino group metabolism

- ATP + D-Ribulose 5-phosphate -> ADP + H+ + D-Ribulose 1,5-bisphosphate in the cytosol. phosphoribulokinase (EC 2.7.1.19), no gene assigned.
Subsystem: Calvin cycle/Pentose phosphate pathway

- Dihydroneopterin -> Glycolaldehyde + 2-Amino-4-hydroxy-6-hydroxymethyl-7,8-dihydropteridine in the cytosol. dihydroneopterin aldolase, no gene assigned.
- 4-Aminobenzoate + 2-Amino-4-hydroxy-6-hydroxymethyl-7,8-dihydropteridine -> H2O + Dihydropteroate in the cytosol. Dihydropteroate synthase, no gene assigned.
Subsystem: Folate biosynthesis

- ATP + H2O -> ADP + Phosphate + H+ in the cytosol. Nucleoside-triphosphatase (ATP) (EC 3.6.1.15, 3.6.1.3, 3.6.1.5), no gene assigned.
Subsystem: Biomass and maintenance functions

- H+ + UTP + D-Glucose 1-phosphate <-> Diphosphate + UDPglucose in the cytosol. UTP-glucose-1-phosphate uridylyltransferase, no gene assigned.
- ATP + D-Galactose -> ADP + H+ + alpha-D-Galactose 1-phosphate in the cytosol. galactokinase, no gene assigned.
Subsystem: Galactose metabolism

- CO2 + 5-amino-1-(5-phospho-D-ribosyl)imidazole <-> H+ + 5-amino-1-(5-phospho-D-ribosyl)imidazole-4-carboxylate in the cytosol. phosphoribosylaminoimidazole carboxylase (EC 4.1.1.21), no gene assigned.
Subsystem: IMP Biosynthesis

- ATP [cytosol] + H2O [cytosol] + Urea [periplasm] -> ADP [cytosol] + H+ [cytosol] + Phosphate [cytosol] + Urea [cytosol]. Urea transport via ABC system (periplasm), no gene assigned.
Subsystem: Transport, ABC system

- H+ + L-Threonine O-3-phosphate -> CO2 + D-1-Aminopropan-2-ol O-phosphate in the cytosol. threonine-phosphate decarboxylase, no gene assigned.
Subsystem: Vitamin B12 metabolism

- ATP + H+ + Pantetheine 4'-phosphate <-> Diphosphate + Dephospho-CoA in the cytosol. pantetheine-phosphate adenylyltransferase, no gene assigned.
Subsystem: COA SYNTHESIS

- NAD+ + H2O + Indole-3-acetaldehyde -> 2 H+ + NADH + Indole-3-acetate in the cytosol. aldehyde dehydrogenase (indole-3-acetaldehyde, NAD) (EC 1.2.1.3), no gene assigned.
Subsystem: Tryptophan metabolism

- ATP + D-Alanyl-D-alanine + Reduced ferredoxin + UDP-N-acetylmuramoyl-L-alanyl-gamma-D-glutamyl-L-lysine -> ADP + Phosphate + Oxidized ferredoxin + UDP-N-acetylmuramoyl-L-alanyl-gamma-D-glutamyl-L-lysyl-D-alanyl-D-alanine in the cytosol. UDP-N-acetylmuramoyl-L-alanyl-D-glutamyl-L-lysyl-D-alanyl-D-alanine synthetase (gamma-glutamate) (EC 6.3.2.10), no gene assigned.
Subsystem: Peptidoglycan Metabolism

- Hydrogen peroxide + 2 Reduced glutathione <-> 2 H2O + Oxidized glutathione in the cytosol. glutathione peridoxase, no gene assigned.
- H2O + Reduced glutathione -> L-Glutamate + Cys-Gly in the cytosol. glutathione hydralase (periplasmic) (EC 3.4.19, 3.4.19.13), no gene assigned.
Subsystem: Glutathione metabolism

- NAD+ + 3-Phospho-D-glycerate -> H+ + NADH + 3-Phosphohydroxypyruvate in the cytosol. phosphoglycerate dehydrogenase reversible (EC 1.1.1.95), no gene assigned.
- 5,6,7,8-Tetrahydrofolate + L-Serine <-> H2O + Glycine + 5,10-Methylenetetrahydrofolate in the cytosol. glycine hydroxymethyltransferase, reversible (EC 2.1.2.1), no gene assigned.
Subsystem: Glycine and Serine Metabolism

- ATP + H2O + Co2+ + Hydrogenobyrinate a,c diamide -> ADP + 2 H+ + Phosphate + Cob(II)yrinate a,c diamide in the cytosol. cobaltochelatase (EC 6.6.1.2), no gene assigned.
Subsystem: Cofactor and Prosthetic Group Biosynthesis, Porphyrin and Chlorophyll Metabolism

- L-Glutamate 1-semialdehyde -> 5-Amino-4-oxopentanoate in the cytosol. glutamate-1-semialdehyde aminotransferase, no gene assigned.
Subsystem: Heme synthesis

- D-Glucose 6-phosphate -> 1D-myo-Inositol 1-phosphate in the cytosol. myo-Inositol-1-phosphate synthase (EC 5.5.1.4), no gene assigned.
Subsystem: Inositol phosphate metabolism

- 3 H+ + 3 NADPH + Geranylgeranyl diphosphate -> 3 NADP+ + Phytyl diphosphate in the cytosol. geranylgeranyl diphosphate reductase (EC 1.3.1.83), no gene assigned.
Subsystem: Terpenoid Biosynthesis

- chorismate + Ammonium -> H+ + Pyruvate + H2O + Anthranilate in the cytosol. Anthranilate synthase 2 (EC 4.1.3.27), no gene assigned.
Subsystem: Phenylalanine, tyrosine and tryptophan biosynthesis

- NAD+ + H2O + D-Glyceraldehyde <-> 2 H+ + NADH + (R)-Glycerate in the cytosol. D-Glyceraldehyde dehydrogenase (EC 1.2.1.3), no gene assigned.
Subsystem: Glycerolipid metabolism

- S-Adenosyl-L-methionine + Demethylphylloquinone -> H+ + S-Adenosyl-L-homocysteine + Phylloquinone in the cytosol. demethylphylloquinone methyltransferase (EC 2.1.1.163), no gene assigned.
Subsystem: Phylloquinone biosynthesis

- L-Serine -> Pyruvate + Ammonium in the cytosol. L-serine ammonia-lyase (EC 4.3.1.15, 4.3.1.17, 4.3.1.19), no gene assigned.
Subsystem: Glycine, serine and threonine metabolism

- Acetyl-CoA + L-Serine -> CoA + O-Acetyl-L-serine in the cytosol. serine O-acetyltransferase, irreversible, no gene assigned.
Subsystem: Methionine and cysteine metabolism

- ATP + Glycine + 5-Phospho-beta-D-ribosylamine -> ADP + H+ + Phosphate + N1-(5-Phospho-D-ribosyl)glycinamide in the cytosol. phosphoribosylglycinamide synthetase, no gene assigned.
- ATP + L-Aspartate + 5-amino-1-(5-phospho-D-ribosyl)imidazole-4-carboxylate <-> ADP + H+ + Phosphate + (S)-2-[5-Amino-1-(5-phospho-D-ribosyl)imidazole-4-carboxamido]succinate in the cytosol. phosphoribosylaminoimidazolesuccinocarboxamide synthase, no gene assigned.
Subsystem: Purine synthesis

- 2 H+ + H2O + Urea -> CO2 + 2 Ammonium in the cytosol. urease (EC 3.5.1.5), no gene assigned.
Subsystem: UREA CYCLE

- H+ + Oxalate -> CO2 + Formate in the cytosol. oxalate decarboxylase (EC 4.1.1.2), no gene assigned.
Subsystem: Photorespiration/Glyoxylate Degredation

- O2 [thylakoid lumen] <-> O2 [cytosol]. O2 transport (diffusion), lumen, no gene assigned.
- H2O [thylakoid lumen] <-> H2O [cytosol]. H2O transport via diffusion (tilacoid), no gene assigned.
Subsystem: Transport: Thylakoid Membrane

- H2O + UDP-N-acetyl-D-glucosamine <-> H+ + UDP + N-Acetyl-D-mannosamine in the cytosol. UDP-N-acetyl-D-glucosamine 2-epimerase (Hydrolysis) (EC 3.2.1.183, 5.1.3.14, 5.1.3.7), no gene assigned.
Subsystem: Aminosugar metabolism

- (S)-2-Acetolactate + H+ <-> CO2 + R-Acetoin in the cytosol. Acetolactate decarboxylase (EC 4.1.1.5), no gene assigned.
Subsystem: Carbohydrate Metabolism